Cardiolipin Biosynthesis CL(22:5(4Z,7Z,10Z,13Z,16Z)/18:1(9Z)/20:2(11Z,14Z)/18:1(9Z)) (SMP0700722)

Organism: Rattus norvegicus
Category: Metabolite Pathway / Metabolic
Propagated by homology from SMP024

Summary
Cardiolipin (CL) is an important component of the inner mitochondrial membrane where it constitutes about 20% of the total lipid composition. It is essential for the optimal function of numerous enzymes that are involved in mitochondrial energy metabolism (Wikipedia). Cardiolipin biosynthesis occurs mainly in the mitochondria, but there also exists an alternative synthesis route for CDP-diacylglycerol that takes place in the endoplasmic reticulum. This second route may supplement this pathway. All membrane-localized enzymes are coloured dark green in the image. First, dihydroxyacetone phosphate (or glycerone phosphate) from glycolysis is used by the cytosolic enzyme glycerol-3-phosphate dehydrogenase [NAD(+)] to synthesize sn-glycerol 3-phosphate. Second, the mitochondrial outer membrane enzyme glycerol-3-phosphate acyltransferase esterifies an acyl-group to the sn-1 position of sn-glycerol 3-phosphate to form 1-acyl-sn-glycerol 3-phosphate (lysophosphatidic acid or LPA). Third, the enzyme 1-acyl-sn-glycerol-3-phosphate acyltransferase converts LPA into phosphatidic acid (PA or 1,2-diacyl-sn-glycerol 3-phosphate) by esterifying an acyl-group to the sn-2 position of the glycerol backbone. PA is then transferred to the inner mitochondrial membrane to continue cardiolipin synthesis. Fourth, magnesium-dependent phosphatidate cytidylyltransferase catalyzes the conversion of PA into CDP-diacylglycerol. Fifth, CDP-diacylglycerol--glycerol-3-phosphate 3-phosphatidyltransferase synthesizes phosphatidylglycerophosphate (PGP). Sixth, phosphatidylglycerophosphatase and protein-tyrosine phosphatase dephosphorylates PGP to form phosphatidylglycerol (PG). Last, cardiolipin synthase catalyzes the synthesis of cardiolipin by transferring a phosphatidyl group from a second CDP-diacylglycerol to PG. It requires a divalent metal cation cofactor.

References
PMID 15057822, PMID 22673903, PMID 15489334, PMID 15632090